Metabolic pathways - Fontisphaera persica (part 4 of 6)
KEGG pathway fpes01100
Organism: Fontisphaera persica (Prokaryotes > Bacteria > Verrucomicrobiota > Fontisphaera)
The steps and any description are KEGG's general ones. This genome's genes are matched to them by orthology.

## C10-C20 isoprenoid biosynthesis, bacteria (module M00364, partly present)
Step 3: trans,trans-Farnesyl diphosphate + Isopentenyl diphosphate <=> Geranylgeranyl diphosphate. trans,trans-Farnesyl diphosphate + Isopentenyl diphosphate <=> Diphosphate + Geranylgeranyl diphosphate (R02061, EC 2.5.1.29). Catalysed by geranylgeranyl diphosphate synthase, type II: NXS98_03005.

## Adenine ribonucleotide biosynthesis, IMP => ADP,ATP (module M00049, partly present)
Step 1: IMP <=> N6-(1,2-Dicarboxyethyl)-AMP. GTP + IMP + L-Aspartate <=> GDP + Orthophosphate + N6-(1,2-Dicarboxyethyl)-AMP (R01135, EC 6.3.4.4). Catalysed by adenylosuccinate synthase: NXS98_02025.
Step 2: N6-(1,2-Dicarboxyethyl)-AMP <=> AMP. N6-(1,2-Dicarboxyethyl)-AMP <=> Fumarate + AMP (R01083, EC 4.3.2.2). Catalysed by adenylosuccinate lyase: purB.
Step 3: AMP <=> ADP. ATP + AMP <=> 2 ADP (R00127, EC 2.7.4.3). Catalysed by adenylate kinase: NXS98_12645.
Step 4: ADP <=> ATP. Reaction R00331. No gene is listed for this step.

## Pyrimidine ribonucleotide biosynthesis, UMP => UDP/UTP,CDP/CTP (module M00052, partly present)
Step 1: UMP <=> UDP. ATP + UMP <=> ADP + UDP (R00158, EC 2.7.4.22). Catalysed by uridylate kinase: pyrH (NXS98_06365).
Step 2: UDP <=> UTP. Reaction R00156. No gene is listed for this step.
Step 3: UTP <=> CTP. ATP + UTP + Ammonia <=> ADP + Orthophosphate + CTP (R00571, EC 6.3.4.2). Catalysed by CTP synthase: NXS98_05620. Alternatively: ATP + UTP + L-Glutamine + H2O <=> ADP + Orthophosphate + CTP + L-Glutamate (R00573, EC 6.3.4.2). Catalysed by CTP synthase: NXS98_05620.
Step 4: CTP <=> CDP. Reaction R00570. No gene is listed for this step.

## Glucuronate degradation, glucuronate => pyruvate + glyceraldehyde-3P (module M00061, partly present)
Step 1: D-Glucuronate <=> D-Fructuronate (R01482, EC 5.3.1.12). Catalysed by glucuronate isomerase: uxaC (NXS98_01970).
Step 2: D-Fructuronate <=> D-Mannonate. Reaction R02454. No gene is listed for this step.
Step 3: D-Mannonate <=> 2-Dehydro-3-deoxy-D-gluconate. D-Mannonate <=> 2-Dehydro-3-deoxy-D-gluconate + H2O (R05606, EC 4.2.1.8). Catalysed by mannonate dehydratase: NXS98_16450.
Step 4: 2-Dehydro-3-deoxy-D-gluconate <=> 2-Dehydro-3-deoxy-6-phospho-D-gluconate. Reaction R01541. No gene is listed for this step.
Step 5: 2-Dehydro-3-deoxy-6-phospho-D-gluconate <=> Pyruvate + D-Glyceraldehyde 3-phosphate. 2-Dehydro-3-deoxy-6-phospho-D-gluconate <=> D-Glyceraldehyde 3-phosphate + Pyruvate (R05605, EC 4.1.2.14). Catalysed by 2-dehydro-3-deoxyphosphogluconate aldolase / (4S)-4-hydroxy-2-oxoglutarate aldolase: NXS98_09405.

## C1-unit interconversion, prokaryotes (module M00140, partly present)
Step 1: Tetrahydrofolate <=> 5,10-Methylenetetrahydrofolate. 5,10-Methylenetetrahydrofolate + Glycine + H2O <=> Tetrahydrofolate + L-Serine (R00945, EC 2.1.2.1). Catalysed by glycine hydroxymethyltransferase: rpiB (NXS98_06980).
Step 2: 5,10-Methylenetetrahydrofolate <=> 5,10-Methenyltetrahydrofolate. 5,10-Methylenetetrahydrofolate + NADP+ <=> 5,10-Methenyltetrahydrofolate + NADPH (R01220, EC 1.5.1.5). Catalysed by methylenetetrahydrofolate dehydrogenase (NADP+) / methenyltetrahydrofolate cyclohydrolase: NXS98_15120.
Step 3: 5,10-Methenyltetrahydrofolate <=> 10-Formyltetrahydrofolate. 5,10-Methenyltetrahydrofolate + H2O <=> 10-Formyltetrahydrofolate + H+ (R01655, EC 3.5.4.9). Catalysed by methylenetetrahydrofolate dehydrogenase (NADP+) / methenyltetrahydrofolate cyclohydrolase: NXS98_15120.
Step 4: 10-Formyltetrahydrofolate <=> Tetrahydrofolate. Reaction R00943. No gene is listed for this step.

## Coenzyme A biosynthesis, pantothenate => CoA (module M00120, partly present)
Step 1: Pantothenate <=> D-4'-Phosphopantothenate. ATP + Pantothenate <=> ADP + D-4'-Phosphopantothenate (R03018, EC 2.7.1.33). Catalysed by type III pantothenate kinase: NXS98_14820.
Step 2: D-4'-Phosphopantothenate <=> (R)-4'-Phosphopantothenoyl-L-cysteine. CTP + D-4'-Phosphopantothenate + L-Cysteine <=> CMP + Diphosphate + (R)-4'-Phosphopantothenoyl-L-cysteine (R04231, EC 6.3.2.5). Catalysed by phosphopantothenate---cysteine ligase (CTP): NXS98_09315.
Step 3: (R)-4'-Phosphopantothenoyl-L-cysteine <=> Pantetheine 4'-phosphate. Reaction R03269. No gene is listed for this step.
Step 4: Pantetheine 4'-phosphate <=> Dephospho-CoA. ATP + Pantetheine 4'-phosphate <=> Diphosphate + Dephospho-CoA (R03035, EC 2.7.7.3). Catalysed by pantetheine-phosphate adenylyltransferase: coaD (NXS98_10255).
Step 5: Dephospho-CoA <=> CoA. ATP + Dephospho-CoA <=> ADP + CoA (R00130, EC 2.7.1.24). Catalysed by dephospho-CoA kinase: coaE (NXS98_13435).

## Biotin biosynthesis, pimeloyl-ACP/CoA => biotin (module M00123, partly present)
Step 1: Pimeloyl-[acyl-carrier protein] <=> 8-Amino-7-oxononanoate. Reaction R10124. No gene is listed for this step.
Step 2: New starting compound: Pimeloyl-CoA <=> 8-Amino-7-oxononanoate. Reaction R03210. No gene is listed for this step.
Step 3: 8-Amino-7-oxononanoate <=> 7,8-Diaminononanoate. S-Adenosyl-L-methionine + 8-Amino-7-oxononanoate <=> S-Adenosyl-4-methylthio-2-oxobutanoate + 7,8-Diaminononanoate (R03231, EC 2.6.1.62). Catalysed by adenosylmethionine---8-amino-7-oxononanoate aminotransferase: bioA (NXS98_12780).
Step 4: 7,8-Diaminononanoate <=> Dethiobiotin. ATP + 7,8-Diaminononanoate + CO2 <=> ADP + Orthophosphate + Dethiobiotin (R03182, EC 6.3.3.3). Catalysed by dethiobiotin synthetase: bioD (NXS98_14500).
Step 5: Dethiobiotin <=> Biotin. Dethiobiotin + Sulfur donor + 2 S-Adenosyl-L-methionine + 2 e- + 2 H+ <=> Biotin + 2 L-Methionine + 2 5'-Deoxyadenosine (R01078, EC 2.8.1.6). Catalysed by biotin synthase: bioB (NXS98_17670).

## Isoleucine biosynthesis, pyruvate => 2-oxobutanoate (module M00535, partly present)
Step 1: Pyruvate <=> (R)-2-Methylmalate. Reaction R07399. No gene is listed for this step.
Step 2: (R)-2-Methylmalate <=> 2-Methylmaleate. (R)-2-Methylmalate <=> 2-Methylmaleate + H2O (R03896, EC 4.2.1.35). Catalysed by 3-isopropylmalate/(R)-2-methylmalate dehydratase large subunit: NXS98_00345; 3-isopropylmalate/(R)-2-methylmalate dehydratase small subunit: NXS98_08510.
Step 3: 2-Methylmaleate <=> D-erythro-3-Methylmalate. 2-Methylmaleate + H2O <=> D-erythro-3-Methylmalate (R03898, EC 4.2.1.35). Catalysed by 3-isopropylmalate/(R)-2-methylmalate dehydratase large subunit: NXS98_00345; 3-isopropylmalate/(R)-2-methylmalate dehydratase small subunit: NXS98_08510.
Step 4: D-erythro-3-Methylmalate <=> 2-Oxobutanoate. 2-Oxobutanoate + CO2 + NADH + H+ <=> D-erythro-3-Methylmalate + NAD+ (R00994, EC 1.1.1.85). Catalysed by 3-isopropylmalate dehydrogenase: NXS98_10335.

## Dissimilatory nitrate reduction, nitrate => ammonia (module M00530, partly present)
Step 1: Nitrate <=> Nitrite. Nitrite + Acceptor + H2O <=> Nitrate + Reduced acceptor (R00798, EC 1.7.99.-). Catalysed by nitrate reductase / nitrite oxidoreductase, alpha subunit: NXS98_03055; nitrate reductase / nitrite oxidoreductase, beta subunit: narH (NXS98_03050). Alternatively: Nitrate + Hydroquinone <=> Nitrite + Quinone + H2O (R09497, EC 1.7.5.1). Catalysed by nitrate reductase / nitrite oxidoreductase, alpha subunit: NXS98_03055; nitrate reductase / nitrite oxidoreductase, beta subunit: narH.
Step 2: Nitrite <=> Ammonia. Ammonia + 2 H2O + 6 Ferricytochrome c <=> Nitrite + 6 Ferrocytochrome c + 6 H+ (R05712, EC 1.7.2.2). Catalysed by nitrite reductase (cytochrome c-552): NXS98_17180; cytochrome c nitrite reductase small subunit: nrfH (NXS98_17175).

## Heme biosynthesis, archaea, siroheme => heme (module M00847, partly present)
Step 1: Siroheme <=> 12,18-Didecarboxysiroheme. Reaction R12000. No gene is listed for this step.
Step 2: 12,18-Didecarboxysiroheme <=> Fe-coproporphyrin III (R12001). Catalysed by Fe-coproporphyrin III synthase: NXS98_09220.
Step 3: Fe-coproporphyrin III <=> Heme. Fe-coproporphyrin III + 2 S-Adenosyl-L-methionine <=> Heme + 2 CO2 + 2 5'-Deoxyadenosine + 2 L-Methionine (R12002, EC 1.3.98.6). Catalysed by AdoMet-dependent heme synthase: NXS98_09215. Alternatively: Fe-coproporphyrin III + 2 Hydrogen peroxide <=> Heme + 2 CO2 + 4 H2O (R11522, EC 1.3.98.5). Catalysed by hydrogen peroxide-dependent heme synthase: NXS98_04620.

## Lipoic acid biosynthesis, plants and bacteria, octanoyl-ACP => dihydrolipoyl-E2/H (module M00881, partly present)
Step 1: Octanoyl-[acp] <=> [Lipoyl-carrier protein E2]-N6-octanoyl-L-lysine. Reaction R12427. No gene is listed for this step.
Step 2: [Lipoyl-carrier protein E2]-N6-octanoyl-L-lysine <=> Enzyme N6-(dihydrolipoyl)lysine. [Lipoyl-carrier protein E2]-N6-octanoyl-L-lysine + [Fe-S] cluster scaffold protein carrying a [4Fe-4S]2+ cluster + 2 S-Adenosyl-L-methionine + 2 Reduced [2Fe-2S] ferredoxin + 8 H+ <=> Enzyme N6-(dihydrolipoyl)lysine + [Fe-S] cluster scaffold protein + 2 Hydrogen sulfide + 4 Fe2+ + 2 L-Methionine + 2 5'-Deoxyadenosine + 2 Oxidized [2Fe-2S] ferredoxin (R12423, EC 2.8.1.8). Catalysed by lipoyl synthase: lipA (NXS98_07715).
Step 3: From the substrate of step 1: Octanoyl-[acp] <=> [Glycine cleavage system H]-N6-octanoyl-L-lysine. Octanoyl-[acp] + Glycine cleavage system H <=> [Glycine cleavage system H]-N6-octanoyl-L-lysine + Acyl-carrier protein (R12428, EC 2.3.1.181). Catalysed by lipoyl(octanoyl) transferase: NXS98_10210.
Step 4: [Glycine cleavage system H]-N6-octanoyl-L-lysine <=> Dihydrolipoylprotein. [Glycine cleavage system H]-N6-octanoyl-L-lysine + [Fe-S] cluster scaffold protein carrying a [4Fe-4S]2+ cluster + 2 S-Adenosyl-L-methionine + 2 Reduced [2Fe-2S] ferredoxin + 8 H+ <=> Dihydrolipoylprotein + [Fe-S] cluster scaffold protein + 2 Hydrogen sulfide + 4 Fe2+ + 2 L-Methionine + 2 5'-Deoxyadenosine + 2 Oxidized [2Fe-2S] ferredoxin (R12424, EC 2.8.1.8). Catalysed by lipoyl synthase: lipA.

## Thiamine salvage pathway, HMP/HET => TMP (module M00899, partly present)
Step 1: 5-(2-Hydroxyethyl)-4-methylthiazole <=> 4-Methyl-5-(2-phosphooxyethyl)thiazole. Reaction R04448. No gene is listed for this step.
Step 2: New starting compound: 4-Amino-5-hydroxymethyl-2-methylpyrimidine <=> 4-Amino-2-methyl-5-(phosphooxymethyl)pyrimidine. ATP + 4-Amino-5-hydroxymethyl-2-methylpyrimidine <=> ADP + 4-Amino-2-methyl-5-(phosphooxymethyl)pyrimidine (R03471, EC 2.7.1.49). Catalysed by hydroxymethylpyrimidine/phosphomethylpyrimidine kinase: thiD.
Step 3: 4-Amino-2-methyl-5-(phosphooxymethyl)pyrimidine <=> 4-Amino-5-hydroxymethyl-2-methylpyrimidine diphosphate. Reaction R04509 (thiD), as in step 7 of module M00127.
Step 4: 4-Amino-5-hydroxymethyl-2-methylpyrimidine diphosphate + 4-Methyl-5-(2-phosphooxyethyl)thiazole <=> Thiamin monophosphate. 4-Amino-5-hydroxymethyl-2-methylpyrimidine diphosphate + 4-Methyl-5-(2-phosphooxyethyl)thiazole <=> Diphosphate + Thiamin monophosphate (R03223, EC 2.5.1.3). Catalysed by thiamine-phosphate pyrophosphorylase: thiE.

## CDP-Tyv biosynthesis, Glc-1P => CDP-Par => CDP-Tyv (module M01029, partly present)
Step 1: D-Glucose 1-phosphate <=> CDP-glucose. CTP + D-Glucose 1-phosphate <=> Diphosphate + CDP-glucose (R00956, EC 2.7.7.33). Catalysed by glucose-1-phosphate cytidylyltransferase: rfbF (NXS98_14720).
Step 2: CDP-glucose <=> CDP-4-dehydro-6-deoxy-D-glucose. CDP-glucose <=> CDP-4-dehydro-6-deoxy-D-glucose + H2O (R02426, EC 4.2.1.45). Catalysed by CDP-glucose 4,6-dehydratase: rfbG (NXS98_14725).
Step 3: CDP-4-dehydro-6-deoxy-D-glucose <=> CDP-4-dehydro-3,6-dideoxy-D-glucose. Reaction R03391 or R03392. No gene is listed for this step.
Step 4: CDP-4-dehydro-3,6-dideoxy-D-glucose <=> CDP-3,6-dideoxy-D-glucose. Reaction R04265. No gene is listed for this step.
Step 5: CDP-3,6-dideoxy-D-glucose <=> CDP-3,6-dideoxy-D-mannose (R04266, EC 5.1.3.10). Catalysed by CDP-paratose 2-epimerase: NXS98_17480.

## UDP-GalNAcA biosynthesis, UDP-GlcNAc => UDP-GalNAcA (module M01036, partly present)
Step 1: UDP-N-acetyl-alpha-D-glucosamine <=> UDP-N-acetyl-2-amino-2-deoxy-D-glucuronate. UDP-N-acetyl-alpha-D-glucosamine + 2 NAD+ + H2O <=> UDP-N-acetyl-2-amino-2-deoxy-D-glucuronate + 2 NADH + 2 H+ (R00421, EC 1.1.1.136). Catalysed by UDP-N-acetyl-D-glucosamine dehydrogenase: NXS98_15865.
Step 2: UDP-N-acetyl-2-amino-2-deoxy-D-glucuronate <=> UDP-N-acetyl-D-galactosaminuronic acid (R08706, EC 5.1.3.45). Catalysed by UDP-N-acetylglucosamine/UDP-N-acetyl-alpha-D-glucosaminouronate 4-epimerase: NXS98_05630.
Step 3: From the substrate of step 1: UDP-N-acetyl-alpha-D-glucosamine <=> UDP-N-acetyl-D-galactosamine (R00418, EC 5.1.3.7). Catalysed by UDP-N-acetylglucosamine/UDP-N-acetyl-alpha-D-glucosaminouronate 4-epimerase: NXS98_05630.
Step 4: UDP-N-acetyl-D-galactosamine <=> UDP-N-acetyl-D-galactosaminuronic acid. Reaction R06894. No gene is listed for this step.

## Serine biosynthesis, glycerate-3P => serine (module M00020, partly present)
Step 1: 3-Phospho-D-glycerate <=> 3-Phosphonooxypyruvate. 3-Phospho-D-glycerate + NAD+ <=> 3-Phosphonooxypyruvate + NADH + H+ (R01513, EC 1.1.1.95). Catalysed by D-3-phosphoglycerate dehydrogenase / 2-oxoglutarate reductase: serA (NXS98_12065).
Step 2: 3-Phosphonooxypyruvate <=> O-Phospho-L-serine. Reaction R04173. No gene is listed for this step.
Step 3: O-Phospho-L-serine <=> L-Serine. O-Phospho-L-serine + H2O <=> L-Serine + Orthophosphate (R00582, EC 3.1.3.3). Catalysed by phosphoserine / homoserine phosphotransferase: thrH.

## Methionine degradation (module M00035, partly present)
Step 1: L-Methionine <=> S-Adenosyl-L-methionine. Orthophosphate + Diphosphate + S-Adenosyl-L-methionine <=> ATP + L-Methionine + H2O (R00177, EC 2.5.1.6). Catalysed by S-adenosylmethionine synthetase: metK (NXS98_16005).
Step 2: S-Adenosyl-L-methionine <=> S-Adenosyl-L-homocysteine. Reaction R04858. No gene is listed for this step.
Step 3: S-Adenosyl-L-homocysteine <=> L-Homocysteine. S-Adenosyl-L-homocysteine + H2O <=> Adenosine + L-Homocysteine (R00192, EC 3.13.2.1). Catalysed by adenosylhomocysteinase: ahcY (NXS98_15995).
Step 4: L-Serine + L-Homocysteine <=> L-Cystathionine. Reaction R01290. No gene is listed for this step.

## Propanoyl-CoA metabolism, propanoyl-CoA => succinyl-CoA (module M00741, partly present)
Step 1: Propanoyl-CoA <=> (S)-Methylmalonyl-CoA. Reaction R01859. No gene is listed for this step.
Step 2: (S)-Methylmalonyl-CoA <=> (R)-Methylmalonyl-CoA. (R)-Methylmalonyl-CoA <=> (S)-Methylmalonyl-CoA (R02765, EC 5.1.99.1). Catalysed by methylmalonyl-CoA/ethylmalonyl-CoA epimerase: mce (NXS98_16760).
Step 3: (R)-Methylmalonyl-CoA <=> Succinyl-CoA (R00833, EC 5.4.99.2). Catalysed by methylmalonyl-CoA mutase: scpA (NXS98_16770), NXS98_16775.

## GDP-DDmanHep biosynthesis, sedoheptulose-7P => GDP-DDmanHep (module M01028, partly present)
Step 1: Sedoheptulose 7-phosphate <=> D-glycero-alpha-D-manno-Heptose 7-phosphate (R09769, EC 5.3.1.28). Catalysed by D-sedoheptulose 7-phosphate isomerase: NXS98_13260.
Step 2: D-glycero-alpha-D-manno-Heptose 7-phosphate <=> D-glycero-alpha-D-manno-Heptose 1,7-bisphosphate. Reaction R09770. No gene is listed for this step.
Step 3: D-glycero-alpha-D-manno-Heptose 1,7-bisphosphate <=> D-glycero-alpha-D-manno-Heptose 1-phosphate. D-glycero-alpha-D-manno-Heptose 1,7-bisphosphate + H2O <=> D-glycero-alpha-D-manno-Heptose 1-phosphate + Orthophosphate (R09771, EC 3.1.3.83). Catalysed by D-glycero-D-manno-heptose 1,7-bisphosphate phosphatase: NXS98_01640, NXS98_14960.
Step 4: D-glycero-alpha-D-manno-Heptose 1-phosphate <=> GDP-D-glycero-alpha-D-manno-heptose. Reaction R09772. No gene is listed for this step.

## UDP-MurNAc biosynthesis, anhMurNAc => UDP-MurNAc (module M00996, partly present)
Step 1: 1,6-Anhydro-N-acetyl-beta-muramate <=> N-Acetylmuramic acid 6-phosphate. Reaction R12755. No gene is listed for this step.
Step 2: N-Acetylmuramic acid 6-phosphate <=> N-Acetylmuramate. Reaction R11785. No gene is listed for this step.
Step 3: N-Acetylmuramate <=> N-Acetylmuramic acid alpha-1-phosphate. N-Acetylmuramate + ATP <=> N-Acetylmuramic acid alpha-1-phosphate + ADP (R11024, EC 2.7.1.221). Catalysed by N-acetylmuramate 1-kinase: NXS98_05525.
Step 4: N-Acetylmuramic acid alpha-1-phosphate <=> UDP-N-acetylmuramate. N-Acetylmuramic acid alpha-1-phosphate + UTP <=> UDP-N-acetylmuramate + Diphosphate (R11025, EC 2.7.7.99). Catalysed by N-acetyl-alpha-D-muramate 1-phosphate uridylyltransferase: NXS98_05520.

## Further reactions
* trans,trans-Farnesyl diphosphate <=> Presqualene diphosphate. 2 trans,trans-Farnesyl diphosphate <=> Diphosphate + Presqualene diphosphate (R00702, EC 2.5.1.21). Catalysed by farnesyl-diphosphate farnesyltransferase: NXS98_01080.
* Presqualene diphosphate <=> Squalene. Presqualene diphosphate + NADPH + H+ <=> Diphosphate + Squalene + NADP+ (R02872, EC 2.5.1.21). Catalysed by farnesyl-diphosphate farnesyltransferase: NXS98_01080.
* (2S)-Ethylmalonyl-CoA <=> (2R)-Ethylmalonyl-CoA (R09979, EC 5.1.99.1). Catalysed by methylmalonyl-CoA/ethylmalonyl-CoA epimerase: mce.
* 2-Oxoglutarate <=> L-Glutamate. L-Glutamate + NADP+ + H2O <=> 2-Oxoglutarate + Ammonia + NADPH + H+ (R00248, EC 1.4.1.13, 1.4.1.4). Catalysed by glutamate dehydrogenase (NADP+): gdhA (NXS98_05465); glutamate synthase (NADPH) large chain: gltB (NXS98_03635); glutamate synthase (NADPH) small chain: NXS98_03640, gltA (NXS98_14915), NXS98_16820.
* D-Erythrose 4-phosphate + Glycerone phosphate <=> Sedoheptulose 1,7-bisphosphate. Sedoheptulose 1,7-bisphosphate <=> Glycerone phosphate + D-Erythrose 4-phosphate (R01829, EC 4.1.2.13). Catalysed by fructose-bisphosphate aldolase, class II: NXS98_14490; fructose-bisphosphate aldolase, class I: NXS98_16910.
* 5'-Methylthioadenosine <=> 5-Methylthio-D-ribose. 5'-Methylthioadenosine + H2O <=> Adenine + 5-Methylthio-D-ribose (R01401, EC 3.2.2.9). Catalysed by adenosylhomocysteine nucleosidase: NXS98_14995.
* 5'-Methylthioadenosine <=> S-Methyl-5-thio-D-ribose 1-phosphate. 5'-Methylthioadenosine + Orthophosphate <=> Adenine + S-Methyl-5-thio-D-ribose 1-phosphate (R01402, EC 2.4.2.28). Catalysed by 5'-methylthioadenosine phosphorylase: mtnP (NXS98_09095).
* S-Methyl-5-thio-D-ribose 1-phosphate <=> S-Methyl-5-thio-D-ribulose 1-phosphate (R04420, EC 5.3.1.23). Catalysed by methylthioribose-1-phosphate isomerase: mtnA (NXS98_03540).
* Uroporphyrinogen III <=> Precorrin 2. 2 S-Adenosyl-L-methionine + Uroporphyrinogen III <=> 2 S-Adenosyl-L-homocysteine + Precorrin 2 (R03194, EC 2.1.1.107). Catalysed by uroporphyrinogen III methyltransferase / synthase: cobA.
* Sirohydrochlorin <=> Cobalt-sirohydrochlorin. Sirohydrochlorin + Cobalt ion <=> Cobalt-sirohydrochlorin + 2 H+ (R05807, EC 4.99.1.3). Catalysed by sirohydrochlorin cobaltochelatase: NXS98_17490.
* trans-Anhydromevalonate 5-phosphate <=> Isopentenyl phosphate. trans-Anhydromevalonate 5-phosphate <=> Isopentenyl phosphate + CO2 (R12895, EC 4.1.1.126). Catalysed by flavin prenyltransferase: NXS98_05845.
* (S)-2-Hydroxyglutarate <=> 2-Oxoglutarate. (S)-2-Hydroxyglutarate + Quinone <=> 2-Oxoglutarate + Hydroquinone (R12217, EC 1.1.5.13). Catalysed by (S)-2-hydroxyglutarate dehydrogenase: lhgO (NXS98_02940).
* Hydroxypyruvate <=> D-Glycerate. D-Glycerate + NAD+ <=> Hydroxypyruvate + NADH + H+ (R01388, EC 1.1.1.29). Catalysed by glycerate dehydrogenase: NXS98_01565.
* D-Glycerate <=> 2-Phospho-D-glycerate. D-Glycerate + ATP <=> 2-Phospho-D-glycerate + ADP (R08572, EC 2.7.1.165). Catalysed by glycerate 2-kinase: NXS98_13745.
* Glycolate + Oxygen <=> Glyoxylate + Hydrogen peroxide (R00475, EC 1.1.3.15). Catalysed by glycolate dehydrogenase FAD-linked subunit: NXS98_04715, NXS98_05830; glycolate dehydrogenase iron-sulfur subunit: NXS98_05825.
* Uridine <=> alpha-D-Ribose 1-phosphate. Uridine + Orthophosphate <=> Uracil + alpha-D-Ribose 1-phosphate (R01876, EC 2.4.2.2). Catalysed by purine/pyrimidine-nucleoside phosphorylase: NXS98_14415.
* Guanosine <=> alpha-D-Ribose 1-phosphate. Guanosine + Orthophosphate <=> Guanine + alpha-D-Ribose 1-phosphate (R02147, EC 2.4.2.1). Catalysed by purine-nucleoside phosphorylase: NXS98_06510; purine/pyrimidine-nucleoside phosphorylase: NXS98_14415.
* D-Ribulose 1-phosphate <=> Glycerone phosphate. D-Ribulose 1-phosphate <=> Glycerone phosphate + Glycolaldehyde (R12696, EC 4.1.2.17). Catalysed by L-fuculose-phosphate aldolase: NXS98_00555.
* Demethylmenaquinol <=> Menaquinol. Demethylmenaquinol + S-Adenosyl-L-methionine <=> Menaquinol + S-Adenosyl-L-homocysteine (R09736, EC 2.1.1.163). Catalysed by demethylmenaquinone methyltransferase / 2-methoxy-6-polyprenyl-1,4-benzoquinol methylase: ubiE (NXS98_15725).
* 4-Hydroxybenzoate + all-trans-Polyprenyl diphosphate <=> 4-Hydroxy-3-polyprenylbenzoate. all-trans-Polyprenyl diphosphate + 4-Hydroxybenzoate <=> 4-Hydroxy-3-polyprenylbenzoate + Diphosphate (R05000, EC 2.5.1.39). Catalysed by 4-hydroxybenzoate polyprenyltransferase: ubiA (NXS98_08825).
* 4-Hydroxy-3-polyprenylbenzoate <=> 2-Polyprenylphenol. 2-Polyprenylphenol + CO2 <=> 4-Hydroxy-3-polyprenylbenzoate (R04985, EC 4.1.1.98). Catalysed by 4-hydroxy-3-polyprenylbenzoate decarboxylase: NXS98_07040; flavin prenyltransferase: NXS98_05845.
* 2-Methoxy-6-all-trans-polyprenyl-1,4-benzoquinol <=> 5-Methoxy-2-methyl-3-(all-trans-polyprenyl)benzene-1,4-diol. S-Adenosyl-L-methionine + 2-Methoxy-6-all-trans-polyprenyl-1,4-benzoquinol <=> S-Adenosyl-L-homocysteine + 5-Methoxy-2-methyl-3-(all-trans-polyprenyl)benzene-1,4-diol (R09737, EC 2.1.1.201). Catalysed by demethylmenaquinone methyltransferase / 2-methoxy-6-polyprenyl-1,4-benzoquinol methylase: ubiE.
* Xylitol <=> D-Xylulose. Xylitol + NAD+ <=> D-Xylulose + NADH + H+ (R01896, EC 1.1.1.14). Catalysed by L-iditol 2-dehydrogenase: NXS98_02760, NXS98_15635.
* D-Xylulose <=> D-Xylulose 5-phosphate. ATP + D-Xylulose <=> ADP + D-Xylulose 5-phosphate (R01639, EC 2.7.1.17). Catalysed by xylulokinase: xylB (NXS98_14165).
* N-Succinyl-2-L-amino-6-oxoheptanedioate <=> N-Succinyl-LL-2,6-diaminoheptanedioate. N-Succinyl-LL-2,6-diaminoheptanedioate + 2-Oxoglutarate <=> N-Succinyl-2-L-amino-6-oxoheptanedioate + L-Glutamate (R04475, EC 2.6.1.17). Catalysed by acetylornithine/N-succinyldiaminopimelate aminotransferase: NXS98_02430.
* Cob(II)yrinate a,c diamide <=> Adenosyl cobyrinate a,c diamide. 2 ATP + 2 Cob(II)yrinate a,c diamide + [Reduced NADPH---hemoprotein reductase] <=> 2 Triphosphate + 2 Adenosyl cobyrinate a,c diamide + [Oxidized NADPH---hemoprotein reductase] (R12184, EC 2.5.1.17). Catalysed by cob(I)alamin adenosyltransferase: NXS98_11115.
* Phenylacetic acid <=> Phenylacetyl-CoA. ATP + Phenylacetic acid + CoA <=> AMP + Diphosphate + Phenylacetyl-CoA (R02539, EC 6.2.1.30). Catalysed by phenylacetate-CoA ligase: NXS98_02900, NXS98_06445, NXS98_13345.
* L-Formylkynurenine <=> L-Kynurenine. L-Formylkynurenine + H2O <=> Formate + L-Kynurenine (R01959, EC 3.5.1.9). Catalysed by arylformamidase: NXS98_05805.
* (Z)-But-2-ene-1,2,3-tricarboxylate <=> (2S,3R)-3-Hydroxybutane-1,2,3-tricarboxylate. (2S,3R)-3-Hydroxybutane-1,2,3-tricarboxylate <=> (Z)-But-2-ene-1,2,3-tricarboxylate + H2O (R04425, EC 4.2.1.99). Catalysed by aconitate hydratase A / 2-methylisocitrate dehydratase: acnA.
* ADP <=> dADP. dADP + Thioredoxin disulfide + H2O <=> Thioredoxin + ADP (R02017, EC 1.17.4.1). Catalysed by ribonucleoside-diphosphate reductase alpha chain: NXS98_07925.
* GDP <=> dGDP. dGDP + Thioredoxin disulfide + H2O <=> GDP + Thioredoxin (R02019, EC 1.17.4.1). Catalysed by ribonucleoside-diphosphate reductase alpha chain: NXS98_07925.
* CDP <=> dCDP. dCDP + Thioredoxin disulfide + H2O <=> Thioredoxin + CDP (R02024, EC 1.17.4.1). Catalysed by ribonucleoside-diphosphate reductase alpha chain: NXS98_07925.
* UDP <=> dUDP. dUDP + Thioredoxin disulfide + H2O <=> Thioredoxin + UDP (R02018, EC 1.17.4.1). Catalysed by ribonucleoside-diphosphate reductase alpha chain: NXS98_07925.
* L-Leucine <=> 4-Methyl-2-oxopentanoate. L-Leucine + 2-Oxoglutarate <=> 4-Methyl-2-oxopentanoate + L-Glutamate (R01090, EC 2.6.1.42). Catalysed by branched-chain amino acid aminotransferase: NXS98_02590, ilvE.
* GDP-mannose <=> GDP-L-galactose (R00889, EC 5.1.3.18). Catalysed by GDP-D-mannose 3', 5'-epimerase: NXS98_09245.
* Oxaloacetate <=> L-Aspartate. L-Aspartate + 2-Oxoglutarate <=> Oxaloacetate + L-Glutamate (R00355, EC 2.6.1.1). Catalysed by aspartate aminotransferase: NXS98_13680.
* Coenzyme M 7-mercaptoheptanoylthreonine-phosphate heterodisulfide <=> Coenzyme B + Coenzyme M. Coenzyme B + Coenzyme M + 2 Oxidized ferredoxin <=> Coenzyme M 7-mercaptoheptanoylthreonine-phosphate heterodisulfide + 2 Reduced ferredoxin + 2 H+ (R11931, EC 1.8.7.3). Catalysed by heterodisulfide reductase subunit A2: NXS98_02665, NXS98_03715; heterodisulfide reductase subunit B2: NXS98_02660; heterodisulfide reductase subunit C2: NXS98_02655.
* Coenzyme M 7-mercaptoheptanoylthreonine-phosphate heterodisulfide <=> Coenzyme B + Coenzyme M. Coenzyme B + Coenzyme M + 2 Coenzyme F420 + 2 Reduced ferredoxin + 2 H+ <=> Coenzyme M 7-mercaptoheptanoylthreonine-phosphate heterodisulfide + 2 Reduced coenzyme F420 + 2 Oxidized ferredoxin (R11928, EC 1.8.98.4). Catalysed by heterodisulfide reductase subunit A2: NXS98_02665, NXS98_03715; heterodisulfide reductase subunit B2: NXS98_02660; heterodisulfide reductase subunit C2: NXS98_02655.
* Coenzyme M 7-mercaptoheptanoylthreonine-phosphate heterodisulfide <=> Coenzyme B + Coenzyme M. Coenzyme B + Coenzyme M + 2 Reduced ferredoxin + 2 H+ <=> Coenzyme M 7-mercaptoheptanoylthreonine-phosphate heterodisulfide + 2 Oxidized ferredoxin + 2 Hydrogen (R11943, EC 1.8.98.5). Catalysed by heterodisulfide reductase subunit A2: NXS98_02665, NXS98_03715; heterodisulfide reductase subunit B2: NXS98_02660; heterodisulfide reductase subunit C2: NXS98_02655; F420-non-reducing hydrogenase iron-sulfur subunit: NXS98_02670, NXS98_03720; F420-non-reducing hydrogenase small subunit: NXS98_02675.
* Coenzyme M 7-mercaptoheptanoylthreonine-phosphate heterodisulfide <=> Coenzyme B + Coenzyme M. Coenzyme B + Coenzyme M + 2 Reduced ferredoxin + 2 CO2 + 2 H+ <=> Coenzyme M 7-mercaptoheptanoylthreonine-phosphate heterodisulfide + 2 Oxidized ferredoxin + 2 Formate (R11944, EC 1.8.98.6). Catalysed by heterodisulfide reductase subunit A2: NXS98_02665, NXS98_03715; heterodisulfide reductase subunit B2: NXS98_02660; heterodisulfide reductase subunit C2: NXS98_02655; F420-non-reducing hydrogenase iron-sulfur subunit: NXS98_02670, NXS98_03720; formate dehydrogenase (coenzyme F420) alpha subunit: NXS98_05995.
* N-Acetyl-L-citrulline <=> L-Citrulline. N-Acetyl-L-citrulline + H2O <=> Acetate + L-Citrulline (R09107, EC 3.5.1.16). Catalysed by acetylornithine deacetylase: NXS98_10355.
* Anthraniloyl-CoA <=> 2-Methylquinolin-4-ol. Anthraniloyl-CoA + 2 Malonyl-CoA <=> 2-Methylquinolin-4-ol + 3 CO2 + 3 CoA (R12049, EC 2.3.1.-). Catalysed by acyl carrier protein: acpP (NXS98_00335), NXS98_09895.
* Indoleglycerol phosphate <=> Indole. Indoleglycerol phosphate <=> Indole + D-Glyceraldehyde 3-phosphate (R02340, EC 4.2.1.20). Catalysed by tryptophan synthase alpha chain: trpA; tryptophan synthase beta chain: trpB; tryptophan synthase beta chain: NXS98_11815.
* Acetate <=> Acetyl-CoA. ATP + Acetate + CoA <=> AMP + Diphosphate + Acetyl-CoA (R00235, EC 6.2.1.1). Catalysed by acetyl-CoA synthetase: acs (NXS98_05880), NXS98_11855.
* L-Gulonate <=> L-Gulono-1,4-lactone. L-Gulono-1,4-lactone + H2O <=> L-Gulonate (R02933, EC 3.1.1.17). Catalysed by gluconolactonase: NXS98_01500, NXS98_11240.
* 5,10-Methylenetetrahydrofolate <=> 5-Methyltetrahydrofolate. 5-Methyltetrahydrofolate + NAD+ <=> 5,10-Methylenetetrahydrofolate + NADH + H+ (R07168, EC 1.5.1.54). Catalysed by methylenetetrahydrofolate reductase (NADH): metF (NXS98_03500).
* Inosine <=> Hypoxanthine. Inosine + Orthophosphate <=> Hypoxanthine + alpha-D-Ribose 1-phosphate (R01863, EC 2.4.2.1). Catalysed by purine-nucleoside phosphorylase: NXS98_06510; purine/pyrimidine-nucleoside phosphorylase: NXS98_14415.
* Hypoxanthine <=> Xanthine. Hypoxanthine + NAD+ + H2O <=> Xanthine + NADH + H+ (R01768, EC 1.17.1.4). Catalysed by xanthine dehydrogenase YagT iron-sulfur-binding subunit: NXS98_04565.
* Xanthine <=> Urate. Xanthine + NAD+ + H2O <=> Urate + NADH + H+ (R02103, EC 1.17.1.4). Catalysed by xanthine dehydrogenase YagT iron-sulfur-binding subunit: NXS98_04565.
* Thiamin monophosphate <=> Thiamine. Thiamin monophosphate + H2O <=> Thiamine + Orthophosphate (R02135, EC 3.1.3.1, 3.1.3.100). Catalysed by alkaline phosphatase: NXS98_05550; ribosome biogenesis GTPase / thiamine phosphate phosphatase: rsgA (NXS98_04530).
* UDP-N-acetyl-alpha-D-glucosamine <=> UDP-2-acetamido-2,6-dideoxy-beta-L-arabino-hexos-4-ulose. UDP-N-acetyl-alpha-D-glucosamine <=> UDP-2-acetamido-2,6-dideoxy-beta-L-arabino-hexos-4-ulose + H2O (R09697, EC 4.2.1.115). Catalysed by UDP-N-acetylglucosamine 4,6-dehydratase: pseB (NXS98_15015).
* Nicotinate <=> 6-Hydroxynicotinate. Nicotinate + H2O + 2 Ferricytochrome <=> 6-Hydroxynicotinate + 2 Ferrocytochrome + 2 H+ (R09473, EC 1.17.2.1). Catalysed by nicotinate dehydrogenase subunit B: NXS98_04555.
* S-Adenosyl-L-homocysteine <=> S-Ribosyl-L-homocysteine. S-Adenosyl-L-homocysteine + H2O <=> S-Ribosyl-L-homocysteine + Adenine (R00194, EC 3.2.2.9). Catalysed by adenosylhomocysteine nucleosidase: NXS98_14995.
* 7,8-Dihydroneopterin 3'-triphosphate <=> 6-Pyruvoyltetrahydropterin. 7,8-Dihydroneopterin 3'-triphosphate <=> 6-Pyruvoyltetrahydropterin + Triphosphate (R04286, EC 4.2.3.12). Catalysed by 6-pyruvoyltetrahydropterin/6-carboxytetrahydropterin synthase: queD.
* dUMP <=> dTMP. dUMP + 5,10-Methylenetetrahydrofolate <=> Dihydrofolate + dTMP (R02101, EC 2.1.1.45). Catalysed by thymidylate synthase: NXS98_10300.
* dTMP <=> dTDP. ATP + dTMP <=> ADP + dTDP (R02094, EC 2.7.4.9). Catalysed by dTMP kinase: NXS98_05740, NXS98_05745, tmk (NXS98_17500).
* Ammonia <=> L-Glutamine. ATP + L-Glutamate + Ammonia <=> ADP + Orthophosphate + L-Glutamine (R00253, EC 6.3.1.2). Catalysed by glutamine synthetase: glnA (NXS98_07950).
* (2R)-O-Phospho-3-sulfolactate <=> (2R)-3-Sulfolactate. (2R)-O-Phospho-3-sulfolactate + H2O <=> (2R)-3-Sulfolactate + Orthophosphate (R05789, EC 3.1.3.71). Catalysed by 2-phosphosulfolactate phosphatase: NXS98_02835.
* (2R)-3-Sulfolactate <=> 3-Sulfopyruvate. (2R)-3-Sulfolactate + NAD+ <=> 3-Sulfopyruvate + NADH + H+ (R07136, EC 1.1.1.37). Catalysed by malate dehydrogenase: NXS98_16020.
* LysW-gamma-L-alpha-aminoadipate 6-semialdehyde <=> LysW-gamma-L-lysine. LysW-gamma-L-alpha-aminoadipate 6-semialdehyde + L-Glutamate <=> LysW-gamma-L-lysine + 2-Oxoglutarate (R09778, EC 2.6.1.118). Catalysed by [amino-group carrier protein]-gamma-(L-lysyl/L-ornithyl)-L-glutamate aminotransferase: NXS98_10400.
* Palmitoyl-CoA <=> 3-Dehydrosphinganine. Palmitoyl-CoA + L-Serine <=> 3-Dehydrosphinganine + CoA + CO2 (R01281, EC 2.3.1.50). Catalysed by serine palmitoyltransferase: NXS98_00060.
